One subsystem of TobliquusAS611_SEED_model (emilpaulitz/PCM), a genome-scale metabolic model of an organism or community that the file does not name: 4 reactions and 10 genes.
The model file names no subsystems; reactions are grouped by the subsystem or pathway that their identifiers have in BiGG, VMH, KEGG or MetaCyc, so a group may be only a fragment of its pathway.

1. LL-2,6-Diaminoheptanedioate 2-epimerase, EC 5.1.1.7
   LL-2,6-Diaminopimelate <=> meso-2,6-Diaminopimelate  (stroma_0)
   Genes: unknown gene

2. meso 2 6 diaminoheptanedioate carboxy lyase L lysine forming d0, EC 4.1.1.20
   H+ + meso-2,6-Diaminopimelate => CO2 + L-Lysine  (stroma_0)
   Genes: KAF8059202.1 or KAF6258687.1

3. LL-2,6-diaminoheptanedioate:2-oxoglutarate aminotransferase, EC 2.6.1.83
   2-Oxoglutarate + LL-2,6-Diaminopimelate <=> H2O + L-Glutamate + H+ + tetrahydrodipicolinate  (stroma_0)
   Genes: KAF8072607.1 or KAF6264490.1 or WOXY01001484.1

4. 2,3,4,5-Tetrahydrodipicolinate:NAD+ oxidoreductase, EC 1.3.1.26
   NAD + tetrahydrodipicolinate <=> NADH + H+ + Dihydrodipicolinate  (stroma_0)
   Genes: KAF6248951.1 or KAF8063027.1 or KAF8058119.1 or FNXT01001071.1 or FNXT01000625.1

Genes: KAF8059202.1, KAF6258687.1, KAF6248951.1, KAF8063027.1, KAF8058119.1, FNXT01001071.1, FNXT01000625.1, KAF8072607.1, KAF6264490.1, WOXY01001484.1

Subsystem: Lysine biosynthesis